One subsystem of 1262959.0 (lanl/friendlyNets), a genome-scale metabolic model of Ruminococcus sp. CAG:488: 11 reactions and 2 genes.
The model file names no subsystems; reactions are grouped by the subsystem or pathway that their identifiers have in BiGG, VMH, KEGG or MetaCyc, so a group may be only a fragment of its pathway.

reaction | equation | compartment | EC | gene rule | PMID
L-Tyrosine:2-oxoglutarate aminotransferase | 2-Oxoglutarate + L-Tyrosine <-> L-Glutamate + p-hydroxyphenylpyruvate | cytosol | 2.6.1.1, 2.6.1.5, 2.6.1.57 | CDA20186.1 or CDA19660.1 | -
chorismate pyruvate-lyase (4-hydroxybenzoate-forming) | Chorismate -> 4-Hydroxybenzoate + Pyruvate | cytosol | 4.1.3.40 | - | -
all-trans-octaprenyl-diphosphate:4-hydroxybenzoate 3-octaprenyltransferase | 4-Hydroxybenzoate + Farnesylfarnesylgeraniol -> 3-Octaprenyl-4-hydroxybenzoate + PPi + H+ | cytosol | 2.5.1.-, 2.5.1.39 | - | -
Chorismate hydroxymutase | Chorismate -> Isochorismate | cytosol | 5.4.4.2, 5.4.99.6 | - | -
2-succinyl-5-enolpyruvyl-6-hydroxy-3-cyclohexene-1-carboxylate synthase | Isochorismate + 2-Oxoglutarate + H+ -> CO2 + 2-Succinyl-5-enolpyruvyl-6-hydroxy-3-cyclohexene-1-carboxylate | cytosol | 2.2.1.9 | - | -
2-succinyl-6-hydroxy-2,4-cyclohexadiene-1-carboxylate synthase | 2-Succinyl-5-enolpyruvyl-6-hydroxy-3-cyclohexene-1-carboxylate -> SHCHC + Pyruvate | cytosol | 4.2.99.20 | - | -
(1R,6R)-6-hydroxy-2-succinylcyclohexa-2,4-diene-1-carboxylate hydrolyase (2-succinylbenzoate-forming) | SHCHC -> H2O + Succinylbenzoate | cytosol | 4.2.1.113 | - | -
O-Succinylbenzoate:CoA ligase (AMP-forming) | Succinylbenzoate + ATP + CoA -> PPi + AMP + H+ + Succinylbenzoyl-CoA | cytosol | 6.2.1.26 | - | -
rxn03396 | 2-Octaprenyl-6-methoxyphenol + NADPH + O2 -> H2O + NADP + H+ + 2-Octaprenyl-6-methoxy-1,4-benzoquinone | cytosol | 1.14.13.- | - | -
rxn03397_c0 | 2-Octaprenyl-6-methoxy-1,4-benzoquinone + S-Adenosyl-L-methionine -> 2-Octaprenyl-3-methyl-6-methoxy-1,4-benzoquinone + S-Adenosyl-homocysteine + H+ | cytosol | 2.1.1.201 | - | -
2-Octaprenyl-3-methyl-6-methoxy-1,4-benzoquinone ,NADPH2:oxygen oxidoreductase | NADPH + O2 + H+ + 2-Octaprenyl-3-methyl-6-methoxy-1,4-benzoquinone -> 2-Octaprenyl-3-methyl-5-hydroxy-6-methoxy-1,4-benzoquinone + H2O + NADP | cytosol | 1.14.13.- | - | -

Genes: CDA20186.1, CDA19660.1

Subsystem: Ubiquinone and other terpenoid-quinone biosynthesis